lactate biosynthesis (archaea) in Phenylobacterium zucineum
Subsystem of Phenylobacterium-zucineum (paromita98/RECONSTRUCTION-OF-GENOME-SCALE-METABOLIC-MODEL), a genome-scale metabolic model of Phenylobacterium zucineum. It holds 3 reactions and 5 genes.

1. Pyruvaldehyde:NAD+ oxidoreductase, EC 1.2.1.22
   H2O + NAD + 2-Oxopropanal => Pyruvate + 2 H+ + NADH  (cytosol)
   Genes: NC_011144_1_1842052_1843425 or NC_011144_1_2233717_2232323 or NC_011144_1_2827533_2826115 or NC_011144_1_3263137_3261725

2. L-Fuculose-1-phosphate lactaldehyde-lyase, EC 4.1.2.17
   L-Fuculose1-phosphate <=> Glycerone-phosphate + L-Lactaldehyde  (cytosol)
   Genes: NC_011144_1_1359831_1360580

3. (S)-lactaldehyde:NAD+ oxidoreductase, EC 1.2.1.21
   H2O + NAD + L-Lactaldehyde => 2 H+ + NADH + L-Lactate  (cytosol)
   Genes: NC_011144_1_1842052_1843425 or NC_011144_1_2233717_2232323 or NC_011144_1_2827533_2826115 or NC_011144_1_3263137_3261725